A KEGG organism pathway
Organism: Acinetobacter baumannii ATCC 17978 (Prokaryotes > Bacteria > other Gammaproteobacteria > Acinetobacter)
The steps and any description are KEGG's general ones. This genome's genes are matched to them by orthology.

[Genes]
  A1S_1251: mismatch repair protein [K03555]
  A1S_2114: methyl-directed mismatch repair enzyme [K03572]
  A1S_2115: methyl-directed mismatch repair enzyme [K03572]
  A1S_0442: putative ATP-dependent DNA helicase (PcrA) [K03657; EC 5.6.2.4]
  A1S_1222: possible exonuclease [K03601; EC 3.1.11.6]
  A1S_1221: hypothetical protein [K03602; EC 3.1.11.6]
  A1S_2309: putative DNA exonuclease X [K10857; EC 3.1.11.-]
  A1S_3318: ssDNA exonuclease [K07462; EC 3.1.-.-]
  A1S_3287: RecBCD nuclease ssDNA-binding protein [K03111]
  A1S_1465: DNA polymerase III alpha chain [K02337; EC 2.7.7.7]
  A1S_0002: DNA polymerase III [K02338; EC 2.7.7.7]
  A1S_2056: DNA polymerase III tau and gamma subunits (DNA elongation factor III) [K02343; EC 2.7.7.7]
  A1S_0539: putative DNA polymerase III delta subunit [K02340; EC 2.7.7.7]
  A1S_1558: DNA polymerase III delta prime subunit [K02341; EC 2.7.7.7]
  A1S_1054: hypothetical protein [K14159; EC 3.1.26.4, 2.7.7.7]
  A1S_0226: DNA polymerase III chi subunit [K02339; EC 2.7.7.7]
  A1S_0799: DNA ligase [K01972; EC 6.5.1.2]

The pathway described above: Mismatch repair - Acinetobacter baumannii ATCC 17978
KEGG pathway acb03430
Class: Genetic Information Processing > Replication and repair
